NT5044 (franciscozorrilla/melanie_screen_GEMs): Transport, Inner Membrane (part 2 of 2)
Organism: an organism or community that the file does not name
181 reactions and 65 genes.
The model file names no subsystems; reactions are grouped by the subsystem or pathway that their identifiers have in BiGG, VMH, KEGG or MetaCyc, so a group may be only a fragment of its pathway.

94. Methanesulfonate transport via ABC system (periplasm) (MSO3abcpp)
   ATP [cytosol] + H2O [cytosol] + Methanesulfonate [periplasm] => ADP [cytosol] + H+ [cytosol] + Methanesulfonate [cytosol] + Phosphate [cytosol]
   Genes: NC_017867_1_974 or NC_017867_1_975 or NC_017867_1_976 or (NC_017867_1_974 and NC_017867_1_976)

95. Nicotinic acid uptake (periplasm) (NACtpp)
   Nicotinate [periplasm] => Nicotinate [cytosol]

96. Nitrate transport via ABC system (periplasm) (NO3abcpp), EC 3.6.3.26
   ATP [cytosol] + H2O [cytosol] + Nitrate [periplasm] => ADP [cytosol] + H+ [cytosol] + Nitrate [cytosol] + Phosphate [cytosol]
   Genes: NC_017867_1_263

97. Oxalate:Formate antiporter (periplasm) (OXFOt4pp)
   Formate [cytosol] + Oxalate [periplasm] <=> Oxalate [cytosol] + Formate [periplasm]

98. Phosphatidate transport via ABC system (n-C12:0, periplasm) (PA120abcpp)
   ATP [cytosol] + H2O [cytosol] + 1,2-didodecanoyl-sn-glycerol 3-phosphate [cytosol] => ADP [cytosol] + H+ [cytosol] + Phosphate [cytosol] + 1,2-didodecanoyl-sn-glycerol 3-phosphate [periplasm]
   Genes: NC_017867_1_1481 or NC_017867_1_162

99. Phosphatidate transport via ABC system (n-C14:0, periplasm) (PA140abcpp)
   ATP [cytosol] + H2O [cytosol] + 1,2-ditetradecanoyl-sn-glycerol 3-phosphate [cytosol] => ADP [cytosol] + H+ [cytosol] + Phosphate [cytosol] + 1,2-ditetradecanoyl-sn-glycerol 3-phosphate [periplasm]
   Genes: NC_017867_1_1481 or NC_017867_1_162

100. Phosphatidate transport via ABC system (n-C14:1, periplasm) (PA141abcpp)
   ATP [cytosol] + H2O [cytosol] + 1,2-ditetradec-7-enoyl-sn-glycerol 3-phosphate [cytosol] => ADP [cytosol] + H+ [cytosol] + Phosphate [cytosol] + 1,2-ditetradec-7-enoyl-sn-glycerol 3-phosphate [periplasm]
   Genes: NC_017867_1_1481 or NC_017867_1_162

101. Phosphatidate transport via ABC system (n-C16:0, periplasm) (PA160abcpp)
   ATP [cytosol] + H2O [cytosol] + 1,2-dihexadecanoyl-sn-glycerol 3-phosphate [cytosol] => ADP [cytosol] + H+ [cytosol] + Phosphate [cytosol] + 1,2-dihexadecanoyl-sn-glycerol 3-phosphate [periplasm]
   Genes: NC_017867_1_1481 or NC_017867_1_162

102. Phosphatidate transport via ABC system (n-C16:1, periplasm) (PA161abcpp)
   ATP [cytosol] + H2O [cytosol] + 1,2-dihexadec-9-enoyl-sn-glycerol 3-phosphate [cytosol] => ADP [cytosol] + H+ [cytosol] + Phosphate [cytosol] + 1,2-dihexadec-9-enoyl-sn-glycerol 3-phosphate [periplasm]
   Genes: NC_017867_1_1481 or NC_017867_1_162

103. Phosphatidate transport via ABC system (n-C18:0, periplasm) (PA180abcpp)
   ATP [cytosol] + H2O [cytosol] + 1,2-dioctadecanoyl-sn-glycerol 3-phosphate [cytosol] => ADP [cytosol] + H+ [cytosol] + Phosphate [cytosol] + 1,2-dioctadecanoyl-sn-glycerol 3-phosphate [periplasm]
   Genes: NC_017867_1_1481 or NC_017867_1_162

104. Phosphatidate transport via ABC system (n-C18:1, periplasm) (PA181abcpp)
   ATP [cytosol] + H2O [cytosol] + 1,2-dioctadec-11-enoyl-sn-glycerol 3-phosphate [cytosol] => ADP [cytosol] + H+ [cytosol] + Phosphate [cytosol] + 1,2-dioctadec-11-enoyl-sn-glycerol 3-phosphate [periplasm]
   Genes: NC_017867_1_1481 or NC_017867_1_162

105. Phosphatidylethanolamine transport via ABC system (n-C12:0, periplasm) (PE120abcpp)
   ATP [cytosol] + H2O [cytosol] + Phosphatidylethanolamine (didodecanoyl, n-C12:0) [cytosol] => ADP [cytosol] + H+ [cytosol] + Phosphate [cytosol] + Phosphatidylethanolamine (didodecanoyl, n-C12:0) [periplasm]
   Genes: NC_017867_1_1481 or NC_017867_1_162

106. Phosphatidylethanolamine transport via ABC system (n-C14:0, periplasm) (PE140abcpp)
   ATP [cytosol] + H2O [cytosol] + Phosphatidylethanolamine (ditetradecanoyl, n-C14:0) [cytosol] => ADP [cytosol] + H+ [cytosol] + Phosphate [cytosol] + Phosphatidylethanolamine (ditetradecanoyl, n-C14:0) [periplasm]
   Genes: NC_017867_1_1481 or NC_017867_1_162

107. Phosphatidylethanolamine transport via ABC system (n-C14:1, periplasm) (PE141abcpp)
   ATP [cytosol] + H2O [cytosol] + Phosphatidylethanolamine (ditetradec-7-enoyl, n-C14:1) [cytosol] => ADP [cytosol] + H+ [cytosol] + Phosphate [cytosol] + Phosphatidylethanolamine (ditetradec-7-enoyl, n-C14:1) [periplasm]
   Genes: NC_017867_1_1481 or NC_017867_1_162

108. Phosphatidylethanolamine transport via ABC system (n-C16:0, periplasm) (PE160abcpp)
   ATP [cytosol] + H2O [cytosol] + Phosphatidylethanolamine (dihexadecanoyl, n-C16:0) [cytosol] => ADP [cytosol] + H+ [cytosol] + Phosphate [cytosol] + Phosphatidylethanolamine (dihexadecanoyl, n-C16:0) [periplasm]
   Genes: NC_017867_1_1481 or NC_017867_1_162

109. Phosphatidylethanolamine transport via ABC system (n-C16:1, periplasm) (PE161abcpp)
   ATP [cytosol] + H2O [cytosol] + Phosphatidylethanolamine (dihexadec-9enoyl, n-C16:1) [cytosol] => ADP [cytosol] + H+ [cytosol] + Phosphate [cytosol] + Phosphatidylethanolamine (dihexadec-9enoyl, n-C16:1) [periplasm]
   Genes: NC_017867_1_1481 or NC_017867_1_162

110. Phosphatidylethanolamine transport via ABC system (n-C18:0, periplasm) (PE180abcpp)
   ATP [cytosol] + H2O [cytosol] + Phosphatidylethanolamine (dioctadecanoyl, n-C18:0) [cytosol] => ADP [cytosol] + H+ [cytosol] + Phosphate [cytosol] + Phosphatidylethanolamine (dioctadecanoyl, n-C18:0) [periplasm]
   Genes: NC_017867_1_1481 or NC_017867_1_162

111. Phosphatidylethanolamine transport via ABC system (n-C18:1, periplasm) (PE181abcpp)
   ATP [cytosol] + H2O [cytosol] + Phosphatidylethanolamine (dioctadec-11-enoyl, n-C18:1) [cytosol] => ADP [cytosol] + H+ [cytosol] + Phosphate [cytosol] + Phosphatidylethanolamine (dioctadec-11-enoyl, n-C18:1) [periplasm]
   Genes: NC_017867_1_1481 or NC_017867_1_162

112. Phosphatidylglycerol transport via ABC system (n-C12:0, periplasm) (PG120abcpp)
   ATP [cytosol] + H2O [cytosol] + Phosphatidylglycerol (didodecanoyl, n-C12:0) [cytosol] => ADP [cytosol] + H+ [cytosol] + Phosphate [cytosol] + Phosphatidylglycerol (didodecanoyl, n-C12:0) [periplasm]
   Genes: NC_017867_1_1481 or NC_017867_1_162

113. Phosphatidylglycerol transport via ABC system (n-C14:0, periplasm) (PG140abcpp)
   ATP [cytosol] + H2O [cytosol] + Phosphatidylglycerol (ditetradecanoyl, n-C14:0) [cytosol] => ADP [cytosol] + H+ [cytosol] + Phosphate [cytosol] + Phosphatidylglycerol (ditetradecanoyl, n-C14:0) [periplasm]
   Genes: NC_017867_1_1481 or NC_017867_1_162

114. Phosphatidylglycerol transport via ABC system (n-C14:1, periplasm) (PG141abcpp)
   ATP [cytosol] + H2O [cytosol] + Phosphatidylglycerol (ditetradec-7-enoyl, n-C14:1) [cytosol] => ADP [cytosol] + H+ [cytosol] + Phosphate [cytosol] + Phosphatidylglycerol (ditetradec-7-enoyl, n-C14:1) [periplasm]
   Genes: NC_017867_1_1481 or NC_017867_1_162

115. Phosphatidylglycerol transport via ABC system (n-C16:0, periplasm) (PG160abcpp)
   ATP [cytosol] + H2O [cytosol] + Phosphatidylglycerol (dihexadecanoyl, n-C16:0) [cytosol] => ADP [cytosol] + H+ [cytosol] + Phosphate [cytosol] + Phosphatidylglycerol (dihexadecanoyl, n-C16:0) [periplasm]
   Genes: NC_017867_1_1481 or NC_017867_1_162

116. Phosphatidylglycerol transport via ABC system (n-C16:1, periplasm) (PG161abcpp)
   ATP [cytosol] + H2O [cytosol] + Phosphatidylglycerol (dihexadec-9-enoyl, n-C16:1) [cytosol] => ADP [cytosol] + H+ [cytosol] + Phosphate [cytosol] + Phosphatidylglycerol (dihexadec-9-enoyl, n-C16:1) [periplasm]
   Genes: NC_017867_1_1481 or NC_017867_1_162

117. Phosphatidylglycerol transport via ABC system (n-C18:0, periplasm) (PG180abcpp)
   ATP [cytosol] + H2O [cytosol] + Phosphatidylglycerol (dioctadecanoyl, n-C18:0) [cytosol] => ADP [cytosol] + H+ [cytosol] + Phosphate [cytosol] + Phosphatidylglycerol (dioctadecanoyl, n-C18:0) [periplasm]
   Genes: NC_017867_1_1481 or NC_017867_1_162

118. Phosphatidylglycerol transport via ABC system (n-C18:1, periplasm) (PG181abcpp)
   ATP [cytosol] + H2O [cytosol] + Phosphatidylglycerol (dioctadec-11-enoyl, n-C18:1) [cytosol] => ADP [cytosol] + H+ [cytosol] + Phosphate [cytosol] + Phosphatidylglycerol (dioctadec-11-enoyl, n-C18:1) [periplasm]
   Genes: NC_017867_1_1481 or NC_017867_1_162

119. Phosphatidylglycerophosphate transport via ABC system (n-C12:0, periplasm) (PGP120abcpp)
   ATP [cytosol] + H2O [cytosol] + Phosphatidylglycerophosphate (didodecanoyl, n-C12:0) [cytosol] => ADP [cytosol] + H+ [cytosol] + Phosphate [cytosol] + Phosphatidylglycerophosphate (didodecanoyl, n-C12:0) [periplasm]
   Genes: NC_017867_1_1481 or NC_017867_1_162

120. Phosphatidylglycerophosphate transport via ABC system (n-C14:1, periplasm) (PGP141abcpp)
   ATP [cytosol] + H2O [cytosol] + Phosphatidylglycerophosphate (ditetradec-7-enoyl, n-C14:1) [cytosol] => ADP [cytosol] + H+ [cytosol] + Phosphate [cytosol] + Phosphatidylglycerophosphate (ditetradec-7-enoyl, n-C14:1) [periplasm]
   Genes: NC_017867_1_1481 or NC_017867_1_162

121. Phosphatidylglycerophosphate transport via ABC system (n-C16:0, periplasm) (PGP160abcpp)
   ATP [cytosol] + H2O [cytosol] + Phosphatidylglycerophosphate (dihexadecanoyl, n-C16:0) [cytosol] => ADP [cytosol] + H+ [cytosol] + Phosphate [cytosol] + Phosphatidylglycerophosphate (dihexadecanoyl, n-C16:0) [periplasm]
   Genes: NC_017867_1_1481 or NC_017867_1_162

122. Phosphatidylglycerophosphate transport via ABC system (n-C16:1, periplasm) (PGP161abcpp)
   ATP [cytosol] + H2O [cytosol] + Phosphatidylglycerophosphate (dihexadec-9-enoyl, n-C16:1) [cytosol] => ADP [cytosol] + H+ [cytosol] + Phosphate [cytosol] + Phosphatidylglycerophosphate (dihexadec-9-enoyl, n-C16:1) [periplasm]
   Genes: NC_017867_1_1481 or NC_017867_1_162

123. Phosphatidylglycerophosphate transport via ABC system (n-C18:0, periplasm) (PGP180abcpp)
   ATP [cytosol] + H2O [cytosol] + Phosphatidylglycerophosphate (dioctadecanoyl, n-C18:0) [cytosol] => ADP [cytosol] + H+ [cytosol] + Phosphate [cytosol] + Phosphatidylglycerophosphate (dioctadecanoyl, n-C18:0) [periplasm]
   Genes: NC_017867_1_1481 or NC_017867_1_162

124. Phosphatidylglycerophosphate transport via ABC system (n-C18:1, periplasm) (PGP181abcpp)
   ATP [cytosol] + H2O [cytosol] + Phosphatidylglycerophosphate (dioctadec-11-enoyl, n-C18:1) [cytosol] => ADP [cytosol] + H+ [cytosol] + Phosphate [cytosol] + Phosphatidylglycerophosphate (dioctadec-11-enoyl, n-C18:1) [periplasm]
   Genes: NC_017867_1_1481 or NC_017867_1_162

125. L-phenylalanine reversible transport via proton symport (periplasm) (PHEt2rpp)
   H+ [periplasm] + L-Phenylalanine [periplasm] <=> H+ [cytosol] + L-Phenylalanine [cytosol]
   Genes: NC_017867_1_151

126. Phosphate transport in via three Na+ symporter (periplasm) (PIt7ipp)
   3 Sodium [periplasm] + Phosphate [periplasm] => 3 Sodium [cytosol] + Phosphate [cytosol]

127. L-proline transport via ABC system (periplasm) (PROabcpp)
   ATP [cytosol] + H2O [cytosol] + L-Proline [periplasm] => ADP [cytosol] + H+ [cytosol] + Phosphate [cytosol] + L-Proline [cytosol]
   Genes: NC_017867_1_643 or NC_017867_1_665 or NC_017867_1_745 or (NC_017867_1_123 and NC_017867_1_124 and NC_017867_1_125 and NC_017867_1_126 and NC_017867_1_127)

128. L-proline reversible transport via proton symport (periplasm) (PROt2rpp)
   H+ [periplasm] + L-Proline [periplasm] <=> H+ [cytosol] + L-Proline [cytosol]

129. Putrescine transport via ABC system (periplasm) (PTRCabcpp), EC 3.6.3.31
   ATP [cytosol] + H2O [cytosol] + Putrescine [periplasm] => ADP [cytosol] + H+ [cytosol] + Phosphate [cytosol] + Putrescine [cytosol]
   Genes: NC_017867_1_1082

130. Putrescine/ornithine antiporter (periplasm) (PTRCORNt7pp)
   Ornithine [cytosol] + Putrescine [periplasm] <=> Putrescine [cytosol] + Ornithine [periplasm]

131. Arginine/ornithine antiporter (periplasm) (ARGORNt7pp)
   Ornithine [cytosol] + L-Arginine [periplasm] <=> L-Arginine [cytosol] + Ornithine [periplasm]
   Genes: NC_017867_1_1236

132. Arginine/agmatine antiport (periplasm) (ARGAGMt7pp)
   Agmatine [cytosol] + L-Arginine [periplasm] <=> L-Arginine [cytosol] + Agmatine [periplasm]

133. L-arginine transport out via proton antiport (cytoplasm to periplasm) (ARGt3pp)
   L-Arginine [cytosol] + H+ [periplasm] => H+ [cytosol] + L-Arginine [periplasm]

134. L-arginine transport via ABC system (periplasm) (ARGabcpp), EC 3.6.3.21
   ATP [cytosol] + H2O [cytosol] + L-Arginine [periplasm] => ADP [cytosol] + L-Arginine [cytosol] + H+ [cytosol] + Phosphate [cytosol]
   Genes: NC_017867_1_525 or NC_017867_1_643 or NC_017867_1_665 or (NC_017867_1_523 and NC_017867_1_665) or (NC_017867_1_524 and NC_017867_1_525)

135. Ornithine transport via ABC system (periplasm) (ORNabcpp), EC 3.6.3.21
   ATP [cytosol] + H2O [cytosol] + Ornithine [periplasm] => ADP [cytosol] + H+ [cytosol] + Ornithine [cytosol] + Phosphate [cytosol]
   Genes: NC_017867_1_525 or (NC_017867_1_524 and NC_017867_1_525)

136. Putrescine transport in via proton symport (PTRCt2pp)
   H+ [periplasm] + Putrescine [periplasm] => H+ [cytosol] + Putrescine [cytosol]
   Genes: NC_017867_1_424

137. D-ribose transport via ABC system (periplasm) (RIBabcpp), EC 3.6.3.17
   ATP [cytosol] + H2O [cytosol] + D-Ribose [periplasm] => ADP [cytosol] + H+ [cytosol] + Phosphate [cytosol] + D-Ribose [cytosol]
   Genes: NC_017867_1_1528 or NC_017867_1_820 or (NC_017867_1_1528 and NC_017867_1_820) or (NC_017867_1_467 and NC_017867_1_820)

138. Salmochelin S4 transport via ABC system periplasm (SALCHS4abcpp)
   ATP [cytosol] + H2O [cytosol] + Salmochelin-S4 [cytosol] => ADP [cytosol] + H+ [cytosol] + Phosphate [cytosol] + Salmochelin-S4 [periplasm]
   Genes: NC_017867_1_1358

139. L-serine reversible transport via proton symport (periplasm) (SERt2rpp)
   H+ [periplasm] + L-Serine [periplasm] <=> H+ [cytosol] + L-Serine [cytosol]

140. Sulfite transport via ABC system (periplasm) (SO3abcpp)
   ATP [cytosol] + H2O [cytosol] + Sulfite [periplasm] => ADP [cytosol] + H+ [cytosol] + Phosphate [cytosol] + Sulfite [cytosol]
   Genes: NC_017867_1_682

141. Sucrose transport via PEP:Pyr  (periplasm) (SUCptspp)
   Phosphoenolpyruvate [cytosol] + Sucrose [periplasm] => Pyruvate [cytosol] + Sucrose 6-phosphate [cytosol]

142. Thymidine transport in via proton symport (periplasm) (THMDt2pp)
   H+ [periplasm] + Thymidine [periplasm] <=> H+ [cytosol] + Thymidine [cytosol]

143. Toluene transport via diffusion (TOLtpp)
   Toluene [periplasm] <=> Toluene [cytosol]

144. L-tryptophan reversible transport via proton symport (periplasm) (TRPt2rpp)
   H+ [periplasm] + L-Tryptophan [periplasm] <=> H+ [cytosol] + L-Tryptophan [cytosol]
   Genes: NC_017867_1_151

145. L-tyrosine reversible transport via proton symport (periplasm) (TYRt2rpp)
   H+ [periplasm] + L-Tyrosine [periplasm] <=> H+ [cytosol] + L-Tyrosine [cytosol]
   Genes: NC_017867_1_151

146. UHBZ1t LPAREN pp RPAREN (UHBZ1t_pp)
   H+ [periplasm] + 4-Hydroxybenzoate [periplasm] <=> 4-Hydroxybenzoate [cytosol] + H+ [cytosol]

147. Uracil transport in via proton symport (periplasm) (URAt2pp)
   H+ [periplasm] + Uracil [periplasm] => H+ [cytosol] + Uracil [cytosol]
   Genes: NC_017867_1_1005

148. Urea transport via facilitate diffusion (periplasm) (UREAtpp)
   Urea [periplasm] <=> Urea [cytosol]

149. L-valine transport via ABC system (periplasm) (VALabcpp)
   ATP [cytosol] + H2O [cytosol] + L-Valine [periplasm] => ADP [cytosol] + H+ [cytosol] + Phosphate [cytosol] + L-Valine [cytosol]
   Genes: NC_017867_1_123 or NC_017867_1_131 or NC_017867_1_643

150. L-valine reversible transport via proton symport (periplasm) (VALt2rpp)
   H+ [periplasm] + L-Valine [periplasm] <=> H+ [cytosol] + L-Valine [cytosol]

151. Xanthine transport in via proton symport (periplasm) (XANt2pp)
   H+ [periplasm] + Xanthine [periplasm] => H+ [cytosol] + Xanthine [cytosol]
   Genes: NC_017867_1_906

152. Xanthine reversible transport (periplasm) (XANtpp)
   Xanthine [periplasm] <=> Xanthine [cytosol]

153. D-xylose transport in via proton symport (periplasm) (XYLt2pp)
   H+ [periplasm] + D-Xylose [periplasm] => H+ [cytosol] + D-Xylose [cytosol]
   Genes: NC_017867_1_1526

154. L-arabinose transport via ABC system (periplasm) (ARBabcpp), EC 3.6.3.17
   ATP [cytosol] + H2O [cytosol] + L-Arabinose [periplasm] => ADP [cytosol] + L-Arabinose [cytosol] + H+ [cytosol] + Phosphate [cytosol]

155. L-arabinose transport via proton symport (periplasm) (ARBt2rpp)
   L-Arabinose [periplasm] + H+ [periplasm] <=> L-Arabinose [cytosol] + H+ [cytosol]

156. L-arabinose transport via proton antiport (periplasm) (ARBt3ipp)
   L-Arabinose [cytosol] + H+ [periplasm] => H+ [cytosol] + L-Arabinose [periplasm]
   Genes: NC_017867_1_100

157. Calcium transport via ABC system (periplasm) (CA2abc1pp), EC 3.6.3.8
   ATP [cytosol] + Calcium [cytosol] + H2O [cytosol] => ADP [cytosol] + H+ [cytosol] + Phosphate [cytosol] + Calcium [periplasm]

158. Calcium transport via ABC system (periplasm) (CA2abcpp), EC 3.6.3.8
   ATP [cytosol] + H2O [cytosol] + Calcium [periplasm] => ADP [cytosol] + Calcium [cytosol] + H+ [cytosol] + Phosphate [cytosol]
   Genes: NC_017867_1_1091

159. Citrate transport out via proton antiport (periplasm) (CITt3pp)
   Citrate [cytosol] + H+ [periplasm] => H+ [cytosol] + Citrate [periplasm]

160. Citrate transport via sodium symport periplasm (CITt4pp)
   Citrate [periplasm] + 2 Sodium [periplasm] => Citrate [cytosol] + 2 Sodium [cytosol]

161. D-carnitine transport via ABC system (periplasm) (CRNDabcpp)
   ATP [cytosol] + H2O [cytosol] + D-Carnitine [periplasm] => ADP [cytosol] + D-Carnitine [cytosol] + H+ [cytosol] + Phosphate [cytosol]
   Genes: NC_017867_1_665

162. D-carnitine outward transport (H+ antiport) (CRNDt2rpp)
   D-Carnitine [periplasm] + H+ [periplasm] <=> D-Carnitine [cytosol] + H+ [cytosol]

163. L-carnitine/D-carnitine antiporter (periplasm) (CRNt8pp)
   D-Carnitine [cytosol] + L-Carnitine [periplasm] => L-Carnitine [cytosol] + D-Carnitine [periplasm]

164. Chromate transport via ABC system (periplasm) (CRO4abcpp)
   ATP [cytosol] + H2O [cytosol] + Chromate [periplasm] => ADP [cytosol] + H+ [cytosol] + Phosphate [cytosol] + Chromate [cytosol]
   Genes: NC_017867_1_682

165. Chromate transport out via proton antiport (cytoplasm to periplasm) (CRO4t3pp)
   H+ [periplasm] + Chromate [cytosol] => H+ [cytosol] + Chromate [periplasm]

166. L-cysteine export via ABC system (cytoplasm to periplasm) (CYSabc2pp), EC 3.6.3.21
   ATP [cytosol] + L-Cysteine [cytosol] + H2O [cytosol] => ADP [cytosol] + H+ [cytosol] + Phosphate [cytosol] + L-Cysteine [periplasm]
   Genes: NC_017867_1_1358

167. L-cysteine uptake via ABC system (periplasm) (CYSabcpp), EC 3.6.3.21
   ATP [cytosol] + H2O [cytosol] + L-Cysteine [periplasm] => ADP [cytosol] + L-Cysteine [cytosol] + H+ [cytosol] + Phosphate [cytosol]
   Genes: NC_017867_1_523 and NC_017867_1_524 and NC_017867_1_525

168. D-arabinose transport via proton symport (periplasm) (DARBt2rpp)
   H+ [periplasm] + D Arabinose [periplasm] => H+ [cytosol] + D Arabinose [cytosol]

169. D-arabinose transport via proton antiport (periplasm) (DARBt3ipp)
   H+ [periplasm] + D Arabinose [cytosol] => H+ [cytosol] + D Arabinose [periplasm]
   Genes: NC_017867_1_100 or NC_017867_1_144

170. Iron (II) transport via ABC system (GTP) (periplasm) (FE2Gabcpp)
   GTP [cytosol] + H2O [cytosol] + Fe2+ [periplasm] => Fe2+ [cytosol] + GDP [cytosol] + H+ [cytosol] + Phosphate [cytosol]
   Genes: NC_017867_1_292

171. Iron(II) transport out via antiport (periplasm) (FE2t4pp)
   Fe2+ [cytosol] + H+ [periplasm] + Potassium [periplasm] => H+ [cytosol] + Potassium [cytosol] + Fe2+ [periplasm]

172. Ammonium transport out via K+ antiport (periplasm) (NH4t4pp)
   Potassium [cytosol] + Ammonium [periplasm] => Ammonium [cytosol] + Potassium [periplasm]

173. Glutathione export via ABC system (cytoplasm to periplasm) (GTHRDabc2pp)
   ATP [cytosol] + Reduced glutathione [cytosol] + H2O [cytosol] => ADP [cytosol] + H+ [cytosol] + Phosphate [cytosol] + Reduced glutathione [periplasm]
   Genes: NC_017867_1_1358

174. Reduced glutathione via ABC system (periplasm) (GTHRDabcpp)
   ATP [cytosol] + H2O [cytosol] + Reduced glutathione [periplasm] => ADP [cytosol] + Reduced glutathione [cytosol] + H+ [cytosol] + Phosphate [cytosol]
   Genes: (NC_017867_1_1099 and NC_017867_1_1100 and NC_017867_1_1149) or (NC_017867_1_1100 and NC_017867_1_1149 and NC_017867_1_532) or (NC_017867_1_1099 and NC_017867_1_1100 and NC_017867_1_1149 and NC_017867_1_532)

175. Melibiose transport in via symport (periplasm) (MELIBt2pp)
   H+ [periplasm] + Melibiose [periplasm] => H+ [cytosol] + Melibiose [cytosol]
   Genes: NC_017867_1_130 or NC_017867_1_456

176. Melibiose transport in via antiport (periplasm) (MELIBt3ipp)
   Melibiose [cytosol] + H+ [periplasm] => H+ [cytosol] + Melibiose [periplasm]
   Genes: NC_017867_1_100

177. Spermidine transport via ABC system (periplasm) (SPMDabcpp), EC 3.6.3.31
   ATP [cytosol] + H2O [cytosol] + Spermidine [periplasm] => ADP [cytosol] + H+ [cytosol] + Phosphate [cytosol] + Spermidine [cytosol]
   Genes: NC_017867_1_1082

178. Spermidine transport out via proton antiport (periplasm) (SPMDt3pp)
   Spermidine [cytosol] + H+ [periplasm] => H+ [cytosol] + Spermidine [periplasm]

179. L-threonine transport via ABC system (periplasm) (THRabcpp)
   ATP [cytosol] + H2O [cytosol] + L-Threonine [periplasm] => ADP [cytosol] + H+ [cytosol] + Phosphate [cytosol] + L-Threonine [cytosol]
   Genes: NC_017867_1_123

180. L-threonine efflux transport via proton antiport (periplasm) (THRt2pp)
   L-Threonine [cytosol] + H+ [periplasm] => H+ [cytosol] + L-Threonine [periplasm]

181. L-threonine reversible transport via proton symport (periplasm) (THRt2rpp)
   H+ [periplasm] + L-Threonine [periplasm] <=> H+ [cytosol] + L-Threonine [cytosol]